One subsystem of iHsaEC21_CLEAN_with_HMPV_VBOF (MSBIDynamics/HMPV-Host-VBOF), a genome-scale metabolic model of an organism or community that the file does not name: 4 reactions and 5 genes.
The model file names no subsystems; reactions are grouped by the subsystem or pathway that their identifiers have in BiGG, VMH, KEGG or MetaCyc, so a group may be only a fragment of its pathway.

- ergosteryl oleate + H2O <=> ergosterol + octadecenoate (n-C18:1) + H+ in the CCO-CYTOSOL. RXN-15135 (EC 3.1.1.13), encoded by CES1 [HS11616] or CEL [HS10190] or LIPA [HS03027].
- ergosterol + oleoyl-CoA <=> ergosteryl oleate + CoA in the CCO-CYTOSOL. RXN-15134 (EC 2.3.1.26), encoded by SOAT1 [HS00706] or SOAT2 [HS09636].
- lanosteryl oleate + H2O <=> lanosterol + octadecenoate (n-C18:1) + H+ in the CCO-CYTOSOL. RXN-15133 (EC 3.1.1.13), encoded by CES1 [HS11616] or CEL [HS10190] or LIPA [HS03027].
- lanosterol + oleoyl-CoA <=> lanosteryl oleate + CoA in the CCO-CYTOSOL. RXN-15132 (EC 2.3.1.26), encoded by SOAT1 [HS00706] or SOAT2 [HS09636].

Subsystem: sterol:steryl ester interconversion (yeast)